Lactobacillus rhamnosus LOCK908 (Tjmoutinho/Lactobacillus): Phenylalanine metabolism
Organism: Lacticaseibacillus rhamnosus
3 reactions and 6 genes.
The model file names no subsystems; reactions are grouped by the subsystem or pathway that their identifiers have in BiGG, VMH, KEGG or MetaCyc, so a group may be only a fragment of its pathway.

1. 2-phenylacetamide amidohydrolase, EC 3.5.1.4
   H2O + H+ + 2-Phenylacetamide <-> NH3 + PACT  (cytosol)
   Genes: 1318634_._3_._peg_._2924

2. acetaldehyde:NAD+ oxidoreductase (CoA-acetylating), EC 1.2.1.10
   NAD + CoA + Acetaldehyde <-> NADH + Acetyl-CoA + H+  (cytosol)
   Genes: 1318634_._3_._peg_._746

3. L-Phenylalanine:2-oxoglutarate aminotransferase, EC 2.6.1.1, 2.6.1.5, 2.6.1.57
   2-Oxoglutarate + L-Phenylalanine <-> L-Glutamate + Phenylpyruvate  (cytosol)
   Genes: (1318634_._3_._peg_._2185 or 1318634_._3_._peg_._810) or (1318634_._3_._peg_._1456 or 1318634_._3_._peg_._1467)

Genes: 1318634_._3_._peg_._2924, 1318634_._3_._peg_._746, 1318634_._3_._peg_._2185, 1318634_._3_._peg_._810, 1318634_._3_._peg_._1456, 1318634_._3_._peg_._1467